218538.0 (lanl/friendlyNets): Pyrimidine metabolism
Organism: Dialister invisus
50 reactions and 31 genes.
The model file names no subsystems; reactions are grouped by the subsystem or pathway that their identifiers have in BiGG, VMH, KEGG or MetaCyc, so a group may be only a fragment of its pathway.

1. ATP:CMP phosphotransferase, EC 2.7.4.14, 2.7.4.25
   ATP + CMP + H+ <=> ADP + CDP  (cytosol)
   Genes: MBF1129687.1

2. 2'-Deoxycytidine diphosphate:oxidized-thioredoxin 2'-oxidoreductase, EC 1.17.4.1
   CDP + trdrd => H2O + dCDP + trdox  (cytosol)
   Genes: MBF1128872.1

3. ATP:dCDP phosphotransferase, EC 2.7.4.6
   dCDP + ATP <=> dCTP + ADP  (cytosol)
   Genes: MBF1128477.1

4. dCTP:cytidine 5'-phosphotransferase, EC 2.7.1.48
   Cytidine + dCTP <=> CMP + H+ + dCDP  (cytosol)
   Genes: MBF1128583.1

5. ATP:dCMP phosphotransferase, EC 2.7.4.14, 2.7.4.25
   dCMP + ATP + H+ <=> ADP + dCDP  (cytosol)
   Genes: MBF1129687.1

6. dCTP:uridine 5'-phosphotransferase, EC 2.7.1.48
   Uridine + dCTP <=> H+ + UMP + dCDP  (cytosol)
   Genes: MBF1128583.1

7. dATP:uridine 5'-phosphotransferase, EC 2.7.1.48
   dATP + Uridine <=> dADP + H+ + UMP  (cytosol)
   Genes: MBF1128583.1

8. Uridine 5'-monophosphate phosphohydrolase, EC 3.1.3.5
   H2O + UMP => Phosphate + Uridine  (cytosol)
   Genes: MBF1129720.1 or MBF1129721.1 or MBF1129194.1 or MBF1130213.1 or MBF1129184.1

9. dTTP:uridine 5'-phosphotransferase, EC 2.7.1.48
   Uridine + TTP => H+ + UMP + dTDP  (cytosol)
   Genes: MBF1128583.1

10. dGTP:uridine 5'-phosphotransferase, EC 2.7.1.48
   dGTP + Uridine <=> H+ + UMP + dGDP  (cytosol)
   Genes: MBF1128583.1

11. ATP:UMP phosphotransferase, EC 2.7.4.14, 2.7.4.22, 2.7.4.4
   ATP + H+ + UMP <=> ADP + UDP  (cytosol)
   Genes: MBF1128642.1

12. dUTP:uridine 5'-phosphotransferase, EC 2.7.1.48
   Uridine + dUTP <=> H+ + UMP + dUDP  (cytosol)
   Genes: MBF1128583.1

13. dUTP:cytidine 5'-phosphotransferase, EC 2.7.1.48
   dUTP + Cytidine <=> dUDP + CMP + H+  (cytosol)
   Genes: MBF1128583.1

14. ATP:dUDP phosphotransferase, EC 2.7.4.6
   ATP + dUDP <=> ADP + dUTP  (cytosol)
   Genes: MBF1128477.1

15. dUTP nucleotidohydrolase, EC 3.6.1.19, 3.6.1.23
   H2O + dUTP => PPi + 2 H+ + dUMP  (cytosol)
   Genes: MBF1128918.1

16. ATP:dUMP phosphotransferase, EC 2.7.4.4, 2.7.4.9
   dUMP + ATP + H+ <=> ADP + dUDP  (cytosol)
   Genes: MBF1129371.1

17. 2'-Deoxyuridine 5'-monophosphate phosphohydrolase, EC 3.1.3.5
   H2O + dUMP => Phosphate + Deoxyuridine  (cytosol)
   Genes: MBF1129184.1 or MBF1129720.1 or MBF1129721.1 or MBF1129194.1 or MBF1129184.1 or MBF1130213.1

18. 5,10-Methylenetetrahydrofolate:dUMP C-methyltransferase, EC 2.1.1.45
   5-10-Methylenetetrahydrofolate + dUMP => dTMP + Dihydrofolate  (cytosol)
   Genes: MBF1129891.1

19. Thymidylate 5'-phosphohydrolase, EC 3.1.3.35, 3.1.3.5
   dTMP + H2O => Thymidine + Phosphate  (cytosol)
   Genes: MBF1129184.1 or MBF1129720.1 or MBF1129721.1 or MBF1129194.1 or MBF1130213.1

20. ATP:dTMP phosphotransferase, EC 2.7.4.12, 2.7.4.13, 2.7.4.9
   ATP + H+ + dTMP <=> ADP + dTDP  (cytosol)
   Genes: MBF1129371.1

21. ATP:dTDP phosphotransferase, EC 2.7.4.6
   ATP + dTDP <=> ADP + TTP  (cytosol)
   Genes: MBF1128477.1

22. dTTP:cytidine 5'-phosphotransferase, EC 2.7.1.48
   TTP + Cytidine => CMP + H+ + dTDP  (cytosol)
   Genes: MBF1128583.1

23. dGTP:cytidine 5'-phosphotransferase, EC 2.7.1.48
   dGTP + Cytidine <=> CMP + H+ + dGDP  (cytosol)
   Genes: MBF1128583.1

24. UTP:uridine 5'-phosphotransferase, EC 2.7.1.48
   UTP + Uridine => UDP + H+ + UMP  (cytosol)
   Genes: MBF1128583.1

25. Uridine:phosphate alpha-D-ribosyltransferase, EC 2.4.2.2, 2.4.2.3
   Phosphate + Uridine <=> Ribose 1-phosphate + Uracil  (cytosol)
   Genes: MBF1129845.1

26. UMP:diphosphate phospho-alpha-D-ribosyltransferase, EC 2.4.2.9
   Uracil + PRPP => PPi + H+ + UMP  (cytosol)
   Genes: MBF1129482.1

27. dATP:cytidine 5'-phosphotransferase, EC 2.7.1.48
   dATP + Cytidine <=> CMP + H+ + dADP  (cytosol)
   Genes: MBF1128583.1

28. dCTP aminohydrolase, EC 3.5.4.13
   H2O + H+ + dCTP => NH3 + dUTP  (cytosol)
   Genes: MBF1128886.1

29. NADPH:oxidized-thioredoxin oxidoreductase, EC 1.6.4.5, 1.8.1.9
   NADPH + H+ + trdox <=> NADP + trdrd  (cytosol)
   Genes: MBF1128582.1

30. 2'-Deoxyuridine 5'-triphosphate:oxydized-thioredoxin 2'-oxidoreductase, EC 1.17.4.2
   trdrd + CTP => trdox + H2O + dCTP  (cytosol)
   Genes: MBF1130380.1 or MBF1130381.1 or MBF1128941.1

31. 2'-Deoxyuridine 5'-triphosphate:oxydized-thioredoxin 2'-oxidoreductase, EC 1.17.4.2
   UTP + trdrd => H2O + dUTP + trdox  (cytosol)
   Genes: MBF1130380.1 or MBF1130381.1 or MBF1128941.1

32. 2'-Deoxyuridine 5'-diphosphate:oxidized-thioredoxin 2'-oxidoreductase, EC 1.17.4.1
   UDP + trdrd => H2O + dUDP + trdox  (cytosol)
   Genes: MBF1128872.1

33. ATP:CDP phosphotransferase, EC 2.7.4.6
   ATP + CDP <=> ADP + CTP  (cytosol)
   Genes: MBF1128477.1

34. CTP aminohydrolase, EC 3.5.4.13
   H2O + CTP + H+ => NH3 + UTP  (cytosol)
   Genes: MBF1128886.1

35. Uridine triphosphate pyrophosphohydrolase, EC 3.6.1.19, 3.6.1.8
   H2O + UTP => PPi + 2 H+ + UMP  (cytosol)
   Genes: MBF1128695.1

36. UTP:L-glutamine amido-ligase (ADP-forming), EC 6.3.4.2
   H2O + ATP + L-Glutamine + UTP => ADP + Phosphate + L-Glutamate + CTP + 2 H+  (cytosol)
   Genes: MBF1130209.1

37. CTP diphosphohydrolase (diphosphate-forming), EC 3.6.1.-, 3.6.1.65, 3.6.1.8
   H2O + CTP => PPi + CMP + 2 H+  (cytosol)
   Genes: MBF1128695.1

38. UTP:ammonia ligase(ADP-forming), EC 6.3.4.2
   ATP + NH3 + UTP => ADP + Phosphate + CTP + 2 H+  (cytosol)
   Genes: MBF1130209.1

39. ATP:UDP phosphotransferase, EC 2.7.4.6
   ATP + UDP <=> ADP + UTP  (cytosol)
   Genes: MBF1128477.1

40. ATP:2'-deoxy-5-hydroxymethylcytidine-5'-diphosphate phosphotransferase, EC 2.7.4.6
   2'-Deoxy-5-hydroxymethylcytidine-5'-diphosphate + ATP => 2'-Deoxy-5-hydroxymethylcytidine-5'-triphosphate + ADP  (cytosol)
   Genes: MBF1128477.1

41. 2'-Deoxycytidine 5'-monophosphate phosphohydrolase, EC 3.1.3.-, 3.1.3.5
   H2O + dCMP => Deoxycytidine + Phosphate  (cytosol)
   Genes: MBF1130213.1 or MBF1129720.1 or MBF1129721.1 or MBF1129194.1 or MBF1129184.1

42. Deoxycytidine aminohydrolase, EC 3.5.4.14, 3.5.4.5
   H2O + H+ + Deoxycytidine => Deoxyuridine + NH3  (cytosol)
   Genes: MBF1128809.1

43. (S)-Dihydroorotate amidohydrolase, EC 3.5.2.3
   S-Dihydroorotate + H2O <=> N-Carbamoyl-L-aspartate + H+  (cytosol)
   Genes: MBF1128547.1

44. Cytidine-5'-monophosphate phosphohydrolase, EC 3.1.3.5, 3.1.3.91
   H2O + CMP => Phosphate + Cytidine  (cytosol)
   Genes: MBF1129184.1 or MBF1129720.1 or MBF1129721.1 or MBF1129194.1 or MBF1130213.1

45. Cytidine aminohydrolase, EC 3.5.4.5
   H2O + H+ + Cytidine => NH3 + Uridine  (cytosol)
   Genes: MBF1128809.1

46. hydrogen-carbonate:L-glutamine amido-ligase (ADP-forming, carbamate-phosphorylating), EC 6.3.5.5
   H2O + 2 ATP + L-Glutamine + H2CO3 => 2 ADP + Phosphate + L-Glutamate + 2 H+ + Carbamoylphosphate  (cytosol)
   Genes: MBF1128545.1 and MBF1128546.1

47. Carbamoyl-phosphate:L-aspartate carbamoyltransferase, EC 2.1.3.2
   L-Aspartate + Carbamoylphosphate => Phosphate + H+ + N-Carbamoyl-L-aspartate  (cytosol)
   Genes: MBF1128548.1

48. (S)-dihydroorotate:NAD+ oxidoreductase, EC 1.3.1.14, 1.3.3.2
   NAD + S-Dihydroorotate <=> NADH + H+ + Orotate  (cytosol)
   Genes: MBF1128543.1 or MBF1128544.1

49. Orotidine-5'-phosphate:diphosphate phospho-alpha-D-ribosyl-transferase, EC 2.4.2.10
   Orotate + PRPP => PPi + H+ + Orotidylic acid  (cytosol)
   Genes: MBF1129049.1

50. orotidine-5'-phosphate carboxy-lyase (UMP-forming), EC 4.1.1.23
   Orotidylic acid + H+ => CO2 + UMP  (cytosol)
   Genes: MBF1129050.1

Genes: MBF1129687.1, MBF1128477.1, MBF1128583.1, MBF1130213.1, MBF1129720.1, MBF1129721.1, MBF1129194.1, MBF1129184.1, MBF1130380.1, MBF1130381.1, MBF1128941.1, MBF1129050.1, MBF1129049.1, MBF1128547.1, MBF1128695.1, MBF1129482.1, MBF1130209.1, MBF1128548.1, MBF1128886.1, MBF1128545.1, MBF1128546.1, MBF1129845.1, MBF1128543.1, MBF1128544.1, MBF1129371.1, MBF1128809.1, MBF1128872.1, MBF1128642.1, MBF1128918.1, MBF1128582.1, MBF1129891.1